A KEGG organism pathway
Organism: Escherichia coli O18:K1:H7 IHE3034 (ExPEC) (Prokaryotes > Bacteria > Enterobacteria > Escherichia)
Genes are placed on KEGG's reference pathway by orthology. The organism may not use every step.

[Reactions]
  1-Hydroxymethylnaphthalene => 1-Naphthaldehyde. 1-Hydroxymethylnaphthalene + NAD+ <=> 1-Naphthaldehyde + NADH + H+ (R06917, EC 1.1.1.1). Catalysed by S-(hydroxymethyl)glutathione dehydrogenase / alcohol dehydrogenase: adhC (ECOK1_0340); acetaldehyde dehydrogenase / alcohol dehydrogenase: adhE (ECOK1_1395); alcohol dehydrogenase, propanol-preferring: ECOK1_1635; alcohol dehydrogenase: adhB (ECOK1_4034).
  (2-Naphthyl)methanol => 2-Naphthaldehyde. (2-Naphthyl)methanol + NAD+ <=> 2-Naphthaldehyde + NADH + H+ (R06927, EC 1.1.1.1). Catalysed by S-(hydroxymethyl)glutathione dehydrogenase / alcohol dehydrogenase: adhC; acetaldehyde dehydrogenase / alcohol dehydrogenase: adhE; alcohol dehydrogenase, propanol-preferring: ECOK1_1635; alcohol dehydrogenase: adhB.

The pathway described above: Naphthalene degradation - Escherichia coli O18:K1:H7 IHE3034 (ExPEC)
KEGG pathway eih00626
Class: Metabolism > Xenobiotics biodegradation and metabolism
